SRR9274942.asm1 (Gibbons-Lab/2021_microbiome_course_data): Nucleotide Salvage Pathway
Organism: an organism or community that the file does not name
94 reactions and 41 genes.
The model file names no subsystems; reactions are grouped by the subsystem or pathway that their identifiers have in BiGG, VMH, KEGG or MetaCyc, so a group may be only a fragment of its pathway.

1. 3'-nucleotidase (UMP) (periplasm), EC 3.1.3.6
   3 UMP + H2O => Phosphate + Uridine  (periplasm)
   Genes: k141_21_26

2. 3'-nucleotidase (CMP) (periplasm), EC 3.1.3.6
   3 CMP + H2O => Cytidine + Phosphate  (periplasm)
   Genes: k141_21_26

3. 3'-nucleotidase (AMP) (periplasm), EC 3.1.3.6
   3 AMP + H2O => Adenosine + Phosphate  (periplasm)
   Genes: k141_21_26

4. 3'-nucleotidase (GMP) (periplasm), EC 3.1.3.6
   Guanosine 3 phosphate + H2O => Guanosine + Phosphate  (periplasm)
   Genes: k141_21_26

5. Adenylate kinase, EC 2.7.4.3
   AMP + ATP <=> 2 ADP  (cytosol)
   Genes: k141_37_610

6. Adentylate kinase (GTP), EC 2.7.4.10, 2.7.4.4
   AMP + GTP <=> ADP + GDP  (cytosol)
   Genes: k141_37_420 or k141_37_610

7. Adenylate cyclase, EC 4.6.1.1
   ATP => CAMP + Diphosphate  (cytosol)
   Genes: k141_27_203

8. 3',5'-cyclic-nucleotide phosphodiesterase, EC 3.1.4.17, 3.1.4.53
   CAMP + H2O => AMP + H+  (cytosol)

9. Adenosine kinase, EC 2.7.1.20, 2.7.1.74
   Adenosine + ATP => ADP + AMP + H+  (cytosol)
   Genes: k141_37_610

10. ADPribose diphosphatase, EC 3.6.1.13
   ADPribose + H2O => AMP + 2 H+ + Alpha-D-Ribose 5-phosphate  (cytosol)
   Genes: k141_37_255

11. Adenine phosphoribosyltransferase, EC 2.4.2.7, 2.4.2.8
   Adenine + 5-Phospho-alpha-D-ribose 1-diphosphate => AMP + Diphosphate  (cytosol)
   Genes: k141_37_554 or k141_37_73

12. Ap4A synthetase, EC 2.7.7
   2 ATP + H+ => P1,P4-Bis(5'-adenosyl) tetraphosphate + Diphosphate  (cytosol)
   Genes: k141_37_576

13. Ap4A hydrolase, EC 3.6.1.41
   P1,P4-Bis(5'-adenosyl) tetraphosphate + H2O => 2 ADP + 2 H+  (cytosol)

14. ATP amine hydrolysis (spontaneous), EC 3.5.4.17, 3.5.4.18
   ATP + H2O + H+ => ITP + Ammonium  (cytosol)
   Genes: none (spontaneous)

15. Adentylate kinase (ITP)
   AMP + ITP <=> ADP + IDP  (cytosol)
   Genes: k141_37_610

16. Nucleoside triphosphate pyrophosphorylase (itp), EC 3.6.1.-, 3.6.1.8, 3.6.1.9
   H2O + ITP => H+ + IMP + Diphosphate  (cytosol)
   Genes: k141_19_69

17. Cytidylate kinase (CMP), EC 2.7.4.14, 2.7.4.25
   ATP + CMP <=> ADP + CDP  (cytosol)
   Genes: k141_37_65

18. Nucleoside-diphosphate kinase (ATP:CDP), EC 2.7.4.6
   ATP + CDP <=> ADP + CTP  (cytosol)
   Genes: k141_37_610

19. Nucleoside-triphosphatase (CTP), EC 3.6.1.15, 3.6.1.5
   CTP + H2O => CDP + H+ + Phosphate  (cytosol)
   Genes: k141_19_70

20. Pyruvate kinase(4), EC 2.7.1.40
   CDP + H+ + Phosphoenolpyruvate => CTP + Pyruvate  (cytosol)
   Genes: k141_37_259

21. Nucleoside triphosphate pyrophosphorylase (ctp), EC 3.6.1.65, 3.6.1.8, 3.6.1.9
   CTP + H2O => CMP + H+ + Diphosphate  (cytosol)
   Genes: k141_33_8

22. Ribonucleoside triphosphate reductase  CTP, EC 1.17.4.2
   CTP + Reduced thioredoxin => DCTP + H2O + Oxidized thioredoxin  (cytosol)
   Genes: k141_33_21 or k141_9_24 or (k141_33_21 and k141_33_22)

23. DCTP deaminase, EC 3.5.4.13
   DCTP + H2O + H+ => DUTP + Ammonium  (cytosol)
   Genes: k141_30_42 or k141_37_544

24. DUTP diphosphatase, EC 3.6.1.-, 3.6.1.23, 3.6.1.9
   DUTP + H2O => DUMP + H+ + Diphosphate  (cytosol)
   Genes: k141_19_69 or k141_27_169 or k141_27_254

25. 5'-nucleotidase (dUMP), EC 3.1.3.5, 3.1.3.89
   DUMP + H2O => Deoxyuridine + Phosphate  (cytosol)
   Genes: k141_37_415

26. Deoxyuridine kinase (ATP:Deoxyuridine), EC 2.7.1.145, 2.7.1.21
   ATP + Deoxyuridine => ADP + DUMP + H+  (cytosol)

27. Thymidylate synthase, EC 2.1.1.45
   DUMP + 5,10-Methylenetetrahydrofolate => 7,8-Dihydrofolate + DTMP  (cytosol)
   Genes: k141_37_564

28. DTMP kinase, EC 2.7.4.12, 2.7.4.13, 2.7.4.9
   ATP + DTMP <=> ADP + DTDP  (cytosol)
   Genes: k141_19_138

29. Nucleoside-diphosphate kinase (ATP:dTDP), EC 2.7.4.6
   ATP + DTDP <=> ADP + DTTP  (cytosol)
   Genes: k141_37_610

30. Nucleoside triphosphate pyrophosphorylase (dttp), EC 3.6.1.19, 3.6.1.9
   DTTP + H2O => DTMP + H+ + Diphosphate  (cytosol)
   Genes: k141_27_254

31. 5'-nucleotidase (dTMP), EC 3.1.3.35, 3.1.3.5, 3.1.3.89
   DTMP + H2O => Phosphate + Thymidine  (cytosol)
   Genes: k141_37_415

32. Thymidine kinase (ATP:thymidine), EC 2.7.1.145, 2.7.1.21
   ATP + Thymidine => ADP + DTMP + H+  (cytosol)
   Genes: k141_19_138

33. Thymidine phosphorylase, EC 2.4.2.2, 2.4.2.4
   Phosphate + Thymidine <=> 2-Deoxy-D-ribose 1-phosphate + Thymine  (cytosol)

34. Purine-nucleoside phosphorylase (Deoxyinosine), EC 2.4.2.1, 2.4.2.4
   Deoxyinosine + Phosphate <=> 2-Deoxy-D-ribose 1-phosphate + Hypoxanthine  (cytosol)

35. Hypoxanthine phosphoribosyltransferase (Hypoxanthine), EC 2.4.2.8
   Hypoxanthine + 5-Phospho-alpha-D-ribose 1-diphosphate => IMP + Diphosphate  (cytosol)
   Genes: k141_37_554

36. Purine-nucleoside phosphorylase (Inosine), EC 2.4.2.1, 2.4.2.15
   Inosine + Phosphate <=> Hypoxanthine + Alpha-D-Ribose 1-phosphate  (cytosol)

37. Purine-nucleoside phosphorylase (Xanthosine), EC 2.4.2.-, 2.4.2.1
   Phosphate + Xanthosine <=> Alpha-D-Ribose 1-phosphate + Xanthine  (cytosol)

38. Xanthine phosphoribosyltransferase, EC 2.4.2.22, 2.4.2.8
   5-Phospho-alpha-D-ribose 1-diphosphate + Xanthine => Diphosphate + Xanthosine 5'-phosphate  (cytosol)
   Genes: k141_37_191 or k141_37_554

39. RE2954
   DTDP + H+ + Phosphoenolpyruvate => DTTP + Pyruvate  (cytosol)
   Genes: k141_37_259

40. Uridylate kinase (dUMP), EC 2.7.4.13, 2.7.4.4, 2.7.4.9
   ATP + DUMP <=> ADP + DUDP  (cytosol)
   Genes: k141_19_138 or k141_37_65 or k141_37_97

41. Nucleoside-diphosphate kinase (ATP:dUDP), EC 2.7.4.6
   ATP + DUDP <=> ADP + DUTP  (cytosol)
   Genes: k141_37_610

42. Nucleoside-diphosphate kinase (ATP:dCDP), EC 2.7.4.6
   ATP + DCDP <=> ADP + DCTP  (cytosol)
   Genes: k141_37_610

43. Nucleoside triphosphate pyrophosphorylase (dctp), EC 3.6.1.12, 3.6.1.65, 3.6.1.9
   DCTP + H2O => DCMP + H+ + Diphosphate  (cytosol)
   Genes: k141_27_254 or k141_33_8

44. Cytidylate kinase (dCMP), EC 2.7.4.13, 2.7.4.14, 2.7.4.25
   ATP + DCMP <=> ADP + DCDP  (cytosol)
   Genes: k141_37_65

45. Ribonucleoside-triphosphate reductase (CTP) (flavodoxin)
   CTP + Flavodoxin (reduced) - obsolete => DCTP + Flavodoxin (oxidized) - obsolete + H2O  (cytosol)
   Genes: k141_33_21 or (k141_33_21 and k141_33_22)

46. Ribonucleoside-diphosphate reductase (CDP), EC 1.17.4.1
   CDP + Reduced thioredoxin => DCDP + H2O + Oxidized thioredoxin  (cytosol)
   Genes: k141_9_24

47. Deoxyadenylate kinase, EC 2.7.4.11, 2.7.4.13, 2.7.4.3
   ATP + DAMP <=> ADP + DADP  (cytosol)
   Genes: k141_37_610

48. Nucleoside-diphosphate kinase (ATP:dADP), EC 2.7.4.6
   ATP + DADP <=> ADP + DATP  (cytosol)
   Genes: k141_37_610

49. DATP amine hydrolysis (spontaneous)
   DATP + H2O + H+ => DITP(4-) + Ammonium  (cytosol)
   Genes: none (spontaneous)

50. Nucleoside triphosphate pyrophosphorylase (ditp), EC 3.6.1.-, 3.6.1.66
   DITP(4-) + H2O => DIMP C10H12N4O7P + H+ + Diphosphate  (cytosol)
   Genes: k141_19_69

51. 5'-nucleotidase (dIMP)
   DIMP C10H12N4O7P + H2O => Deoxyinosine + Phosphate  (cytosol)

52. Deoxycytidine deaminase, EC 3.5.4.5
   Deoxycytidine + H2O + H+ => Deoxyuridine + Ammonium  (cytosol)
   Genes: k141_37_544

53. Diguanylate cyclase
   2 GTP => Cyclic diguanosine monophosphate + 2 Diphosphate  (cytosol)
   Genes: k141_11_6 or k141_19_22 or k141_37_366 or k141_37_372

54. Dihydrouracil dehydrogenase (NAD), EC 1.3.1.1
   5,6-dihydrouracil + NAD+ <=> H+ + NADH + Uracil  (cytosol)
   Genes: k141_31_66

55. Uracil phosphoribosyltransferase, EC 2.4.2.9
   5-Phospho-alpha-D-ribose 1-diphosphate + Uracil => Diphosphate + UMP  (cytosol)
   Genes: k141_31_141

56. 5'-nucleotidase (UMP), EC 3.1.3.5
   H2O + UMP => Phosphate + Uridine  (cytosol)
   Genes: k141_37_415

57. UMP kinase, EC 2.7.4.14, 2.7.4.22, 2.7.4.4
   ATP + UMP <=> ADP + UDP  (cytosol)
   Genes: k141_37_65 or k141_37_97 or (k141_37_65 and k141_37_97)

58. GTP diphosphohydrolase, EC 3.6.1.5
   GTP + 2 H2O => GMP + 2 H+ + 2 Phosphate  (cytosol)
   Genes: k141_27_168

59. Guanylate kinase (GMP:ATP), EC 2.7.4.8
   ATP + GMP <=> ADP + GDP  (cytosol)
   Genes: k141_37_420

60. GTP amine hydrolysis (spontaneous)
   GTP + H2O + H+ => Ammonium + XTP  (cytosol)
   Genes: none (spontaneous)

61. Nucleoside triphosphate pyrophosphorylase (xtp), EC 3.6.1.-, 3.6.1.66
   H2O + XTP => H+ + Diphosphate + Xanthosine 5'-phosphate  (cytosol)
   Genes: k141_19_69

62. Guanylate cyclase, EC 4.6.1.1, 4.6.1.2
   GTP => 3',5'-Cyclic GMP + Diphosphate  (cytosol)
   Genes: k141_11_6 or k141_37_372

63. 3',5'-cyclic-nucleotide phosphodiesterase, EC 3.1.4.17, 3.1.4.35
   3',5'-Cyclic GMP + H2O => GMP + H+  (cytosol)
   Genes: k141_11_6

64. Guanine deaminase, EC 3.5.4.3
   Guanine + H2O + H+ => Ammonium + Xanthine  (cytosol)
   Genes: k141_30_46

65. Guanine phosphoribosyltransferase, EC 2.4.2.22, 2.4.2.7, 2.4.2.8
   Guanine + 5-Phospho-alpha-D-ribose 1-diphosphate => GMP + Diphosphate  (cytosol)
   Genes: k141_37_554 or k141_37_73

66. Inosine hydrolase, EC 3.2.2.1, 3.2.2.2, 3.2.2.8
   H2O + Inosine => Hypoxanthine + D-Ribose  (cytosol)
   Genes: k141_18_20 or k141_27_355

67. Linear diguanylate phosphodiesterase
   5-Phosphoguanylyl(3->5)guanosine + H2O => 2 GMP + H+  (cytosol)
   Genes: k141_11_6

68. Nucleoside-diphosphate kinase (ATP:GDP), EC 2.7.4.6
   ATP + GDP <=> ADP + GTP  (cytosol)
   Genes: k141_37_610

69. Nucleoside-diphosphate kinase (ATP:UDP), EC 2.7.4.6
   ATP + UDP <=> ADP + UTP  (cytosol)
   Genes: k141_37_610

70. Nucleoside triphosphate pyrophosphorylase (utp), EC 3.6.1.8, 3.6.1.9
   H2O + UTP => H+ + Diphosphate + UMP  (cytosol)
   Genes: k141_19_69

71. Ribonucleoside triphosphate reductase  UTP, EC 1.17.4.2
   Reduced thioredoxin + UTP => DUTP + H2O + Oxidized thioredoxin  (cytosol)
   Genes: k141_33_21 or k141_9_24 or (k141_33_21 and k141_33_22)

72. Ribonucleoside-triphosphate reductase (UTP) (flavodoxin)
   Flavodoxin (reduced) - obsolete + UTP => DUTP + Flavodoxin (oxidized) - obsolete + H2O  (cytosol)
   Genes: k141_33_21 or (k141_33_21 and k141_33_22)

73. Nicotinate-nucleotide adenylyltransferase, EC 2.7.7.1, 2.7.7.18
   ATP + H+ + Nicotinate D-ribonucleotide <=> Deamino-NAD+ + Diphosphate  (cytosol)
   Genes: k141_27_3

74. 5'-nucleotidase (UMP), EC 3.1.3.5
   H2O + UMP => Phosphate + Uridine  (periplasm)
   Genes: k141_21_26

75. 5'-nucleotidase (CMP), EC 3.1.3.5, 3.1.3.91
   CMP + H2O => Cytidine + Phosphate  (periplasm)
   Genes: k141_21_26

76. 5'-nucleotidase (AMP), EC 3.1.3.5
   AMP + H2O => Adenosine + Phosphate  (periplasm)
   Genes: k141_21_26

77. 5'-nucleotidase (GMP), EC 3.1.3.5
   GMP + H2O => Guanosine + Phosphate  (periplasm)
   Genes: k141_21_26

78. Nucleoside-triphosphatase (GTP), EC 3.6.1.15, 3.6.1.5, 3.6.5.1, 3.6.5.2, 3.6.5.3, 3.6.5.4, 3.6.5.5, 3.6.5.6
   GTP + H2O => GDP + H+ + Phosphate  (cytosol)
   Genes: k141_27_281 or k141_37_427 or k141_37_598 or (k141_37_426 and k141_37_427)

79. Nucleoside triphosphate pyrophosphorylase (gtp), EC 3.6.1.-, 3.6.1.8, 3.6.1.9
   GTP + H2O => GMP + H+ + Diphosphate  (cytosol)
   Genes: k141_19_69 or k141_33_8

80. Nucleoside triphosphate tripolyhydrolase
   GTP + H2O => Guanosine + Inorganic triphosphate  (cytosol)
   Genes: k141_37_465

81. Pyruvate kinase(2), EC 2.7.1.40
   H+ + Phosphoenolpyruvate + UDP => Pyruvate + UTP  (cytosol)
   Genes: k141_37_259

82. Pyruvate kinase(3), EC 2.7.1.40
   GDP + H+ + Phosphoenolpyruvate => GTP + Pyruvate  (cytosol)
   Genes: k141_37_259

83. Ribonucleoside-diphosphate reductase (ADP), EC 1.17.4.1
   ADP + Reduced thioredoxin => DADP + H2O + Oxidized thioredoxin  (cytosol)
   Genes: k141_9_24

84. Ribonucleoside-diphosphate reductase (GDP), EC 1.17.4.1
   GDP + Reduced thioredoxin => DGDP + H2O + Oxidized thioredoxin  (cytosol)
   Genes: k141_9_24

85. Deoxyguanylate kinase (dGMP:ATP), EC 2.7.4.12, 2.7.4.13, 2.7.4.8
   ATP + DGMP <=> ADP + DGDP  (cytosol)
   Genes: k141_37_420

86. Nucleoside-diphosphate kinase (ATP:dGDP), EC 2.7.4.6
   ATP + DGDP <=> ADP + DGTP  (cytosol)
   Genes: k141_37_610

87. Nucleoside triphosphate pyrophosphorylase (dgtp), EC 3.6.1.-, 3.6.1.19, 3.6.1.9
   DGTP + H2O => DGMP + H+ + Diphosphate  (cytosol)
   Genes: k141_19_69 or k141_33_8

88. Nucleoside triphosphate tripolyhydrolase, EC 3.1.5.1
   DGTP + H2O => Deoxyguanosine + Inorganic triphosphate  (cytosol)
   Genes: k141_37_465

89. Ribonucleoside-diphosphate reductase (UDP), EC 1.17.4.1
   Reduced thioredoxin + UDP => DUDP + H2O + Oxidized thioredoxin  (cytosol)
   Genes: k141_9_24

90. Ribonucleoside triphosphate reductase  ATP, EC 1.17.4.2
   ATP + Reduced thioredoxin => DATP + H2O + Oxidized thioredoxin  (cytosol)
   Genes: k141_33_21 or k141_9_24 or (k141_33_21 and k141_33_22)

91. Ribonucleoside-triphosphate reductase (ATP) (flavodoxin)
   ATP + Flavodoxin (reduced) - obsolete => DATP + Flavodoxin (oxidized) - obsolete + H2O  (cytosol)
   Genes: k141_33_21 or (k141_33_21 and k141_33_22)

92. Ribonucleoside triphosphate reductase  GTP, EC 1.17.4.2
   GTP + Reduced thioredoxin => DGTP + H2O + Oxidized thioredoxin  (cytosol)
   Genes: k141_33_21 or k141_9_24 or (k141_33_21 and k141_33_22)

93. Ribonucleoside-triphosphate reductase (GTP) (flavodoxin)
   Flavodoxin (reduced) - obsolete + GTP => DGTP + Flavodoxin (oxidized) - obsolete + H2O  (cytosol)
   Genes: k141_33_21 or (k141_33_21 and k141_33_22)

94. Xanthosine hydrolase, EC 3.2.2.1
   H2O + Xanthosine => D-Ribose + Xanthine  (cytosol)
   Genes: k141_27_355